Generic genome-scale metabolic model of Homo sapiens (QuantitativeBiology/ai-hackathon-humangem): Beta oxidation of unsaturated fatty acids (n-9) (peroxisomal)
Organism: Homo sapiens
38 reactions and 9 genes.

- FAD + palmitoleoyl-CoA <=> FADH2 + trans,cis-hexadeca-2,9-dienoyl-CoA in the peroxisome. medium-chain acyl-CoA dehydrogenase (palmitoleoyl-CoA) (EC 1.3.8.7, 1.3.8.8, 1.3.8.9, 1.3.3.6), encoded by ACOX3 or ACOX1. PMID 1047780, 11135616, 8973539.
- H2O + trans,cis-hexadeca-2,9-dienoyl-CoA => (S)-3-hydroxypalmitoleoyl-CoA in the peroxisome. enoyl-CoA hydratase (trans,cis-hexadeca-2,9-dienoyl-CoA) (EC 4.2.1.17), encoded by HADHA and EHHADH and ECI1 and ECI2. PMID 9920399, 10407780, 9568246, 7923814.
- (S)-3-hydroxypalmitoleoyl-CoA + NAD+ => 3-oxopalmitoleoyl-CoA + H+ + NADH in the peroxisome. 3-hydroxyacyl-CoA dehydrogenase ((S)-3-hydroxypalmitoleoyl-CoA) (EC 1.1.1.35, 1.1.1.211), encoded by ACAA1 and EHHADH and HSD17B4. PMID 7923814, 8319713, 11427448, 9920399.
- 3-oxopalmitoleoyl-CoA + CoA => (7Z)-tetradecenoyl-CoA + acetyl-CoA in the peroxisome. acetyl-CoA C-acyltransferase (3-oxopalmitoleoyl-CoA) (EC 2.3.1.16), encoded by ACAA1 and MYO5B. PMID 7923814, 9920399, 9568246.
- (7Z)-tetradecenoyl-CoA + FAD <=> FADH2 + trans,cis-myristo-2,7-dienoyl-CoA in the peroxisome. medium-chain acyl-CoA dehydrogenase ((7Z)-tetradecenoyl-CoA) (EC 1.3.8.7, 1.3.8.8, 1.3.8.9, 1.3.3.6), encoded by ACOX3 or ACOX1. PMID 1047780, 11135616, 8973539.
- H2O + trans,cis-myristo-2,7-dienoyl-CoA => cis-(3S)-hydroxytetradec-7-enoyl-CoA in the peroxisome. enoyl-CoA hydratase (trans,cis-myristo-2,7-dienoyl-CoA) (EC 4.2.1.17), encoded by HADHA and EHHADH and ECI1 and ECI2. PMID 9568246, 7923814, 9920399, 10407780.
- cis-(3S)-hydroxytetradec-7-enoyl-CoA + NAD+ => 3-oxomyrist-7-enoyl-CoA + H+ + NADH in the peroxisome. 3-hydroxyacyl-CoA dehydrogenase (cis-(3S)-hydroxytetradec-7-enoyl-CoA) (EC 1.1.1.35, 1.1.1.211), encoded by ACAA1 and EHHADH and HSD17B4. PMID 8319713, 11427448, 9920399, 7923814.
- 3-oxomyrist-7-enoyl-CoA + CoA => (5Z)-dodecenoyl-CoA + acetyl-CoA in the peroxisome. acetyl-CoA C-acyltransferase (3-oxomyrist-7-enoyl-CoA) (EC 2.3.1.16), encoded by ACAA1 and MYO5B. PMID 9920399, 9568246, 7923814.
- (2E)-dodecenoyl-CoA <=> (5Z)-dodecenoyl-CoA in the peroxisome. Delta(3)-Delta(2)-enoyl-CoA isomerase ((2E)-dodecenoyl-CoA) (EC 5.3.3.8), encoded by HADHA and EHHADH and ECI1 and ECI2.
- FAD + hexacosenoyl-CoA => FADH2 + trans,cis-2,17-hexacosadienoyl-CoA in the peroxisome. acyl-CoA oxidase (hexacosenoyl-CoA) (EC 1.3.3.6), encoded by ACOX3 or ACOX1.
- H2O + trans,cis-2,17-hexacosadienoyl-CoA => 3(S)-hydroxy-hexacosenoyl-CoA in the peroxisome. enoyl-CoA hydratase (trans,cis-2,17-hexacosadienoyl-CoA) (EC 4.2.1.17), encoded by HADHA and EHHADH and ECI1 and ECI2.
- 3(S)-hydroxy-hexacosenoyl-CoA + NAD+ => 3-oxo-hexacosenoyl-CoA + H+ + NADH in the peroxisome. 3-hydroxyacyl-CoA dehydrogenase (3(S)-hydroxy-hexacosenoyl-CoA) (EC 1.1.1.35, 1.1.1.211), encoded by ACAA1 and EHHADH and HSD17B4.
- 3-oxo-hexacosenoyl-CoA + CoA => (15Z)-tetracosenoyl-CoA + acetyl-CoA in the peroxisome. acetyl-CoA C-acyltransferase (3-oxo-hexacosenoyl-CoA) (EC 2.3.1.16), encoded by ACAA1 and MYO5B.
- (15Z)-tetracosenoyl-CoA + FAD => FADH2 + trans,cis-2,15-tetracosadienoyl-CoA in the peroxisome. acyl-CoA oxidase ((15Z)-tetracosenoyl-CoA) (EC 1.3.3.6), encoded by ACOX3 or ACOX1.
- H2O + trans,cis-2,15-tetracosadienoyl-CoA => 3(S)-hydroxy-cis-15-tetracosaenoyl-CoA in the peroxisome. enoyl-CoA hydratase (trans,cis-2,15-tetracosadienoyl-CoA) (EC 4.2.1.17), encoded by HADHA and EHHADH and ECI1 and ECI2.
- 3(S)-hydroxy-cis-15-tetracosaenoyl-CoA + NAD+ => 3-oxo-cis-15-tetracosaenoyl-CoA + H+ + NADH in the peroxisome. 3-hydroxyacyl-CoA dehydrogenase (3(S)-hydroxy-cis-15-tetracosaenoyl-CoA) (EC 1.1.1.35, 1.1.1.211), encoded by ACAA1 and EHHADH and HSD17B4.
- 3-oxo-cis-15-tetracosaenoyl-CoA + CoA => (13Z)-docosenoyl-CoA + acetyl-CoA in the peroxisome. acetyl-CoA C-acyltransferase (3-oxo-cis-15-tetracosaenoyl-CoA) (EC 2.3.1.16), encoded by ACAA1 and MYO5B.
- (13Z)-docosenoyl-CoA + FAD => FADH2 + trans,cis-2,13-docosadienoyl-CoA in the peroxisome. acyl-CoA oxidase ((13Z)-docosenoyl-CoA) (EC 1.3.3.6), encoded by ACOX3 or ACOX1.
- H2O + trans,cis-2,13-docosadienoyl-CoA => 3(S)-hydroxy-13-cis-docosenoyl-CoA in the peroxisome. enoyl-CoA hydratase (trans,cis-2,13-docosadienoyl-CoA) (EC 4.2.1.17), encoded by HADHA and EHHADH and ECI1 and ECI2.
- 3(S)-hydroxy-13-cis-docosenoyl-CoA + NAD+ => 3-oxo-13cis-docosenoyl-CoA + H+ + NADH in the peroxisome. 3-hydroxyacyl-CoA dehydrogenase (3(S)-hydroxy-13-cis-docosenoyl-CoA) (EC 1.1.1.35, 1.1.1.211), encoded by ACAA1 and EHHADH and HSD17B4.
- 3-oxo-13cis-docosenoyl-CoA + CoA => (11Z)-eicosenoyl-CoA + acetyl-CoA in the peroxisome. acetyl-CoA C-acyltransferase (3-oxo-13cis-docosenoyl-CoA) (EC 2.3.1.16), encoded by ACAA1 and MYO5B.
- (11Z)-eicosenoyl-CoA + FAD => FADH2 + trans,cis-2,11-eicosadienoyl-CoA in the peroxisome. acyl-CoA oxidase ((11Z)-eicosenoyl-CoA) (EC 1.3.3.6), encoded by ACOX3 or ACOX1.
- H2O + trans,cis-2,11-eicosadienoyl-CoA => 3(S)-hydroxy-11-cis-eicosenoyl-CoA in the peroxisome. enoyl-CoA hydratase (trans,cis-2,11-eicosadienoyl-CoA) (EC 4.2.1.17), encoded by HADHA and EHHADH and ECI1 and ECI2.
- 3(S)-hydroxy-11-cis-eicosenoyl-CoA + NAD+ => 3-oxo-11-cis-eicosenoyl-CoA + H+ + NADH in the peroxisome. 3-hydroxyacyl-CoA dehydrogenase (3(S)-hydroxy-11-cis-eicosenoyl-CoA) (EC 1.1.1.35, 1.1.1.211), encoded by ACAA1 and EHHADH and HSD17B4.
- 3-oxo-11-cis-eicosenoyl-CoA + CoA => acetyl-CoA + oleoyl-CoA in the peroxisome. acetyl-CoA C-acyltransferase (3-oxo-11-cis-eicosenoyl-CoA) (EC 2.3.1.16), encoded by ACAA1 and MYO5B.
- FAD + oleoyl-CoA => FADH2 + trans,cis-octadeca-2,9-dienoyl-CoA in the peroxisome. acyl-CoA oxidase (oleoyl-CoA) (EC 1.3.3.6), encoded by ACOX3 or ACOX1.
- H2O + trans,cis-octadeca-2,9-dienoyl-CoA => (S)-3-hydroxyoleyleoyl-CoA in the peroxisome. enoyl-CoA hydratase (trans,cis-octadeca-2,9-dienoyl-CoA) (EC 4.2.1.17), encoded by HADHA and EHHADH and ECI1 and ECI2.
- (S)-3-hydroxyoleyleoyl-CoA + NAD+ => 3-oxooleoyl-CoA + H+ + NADH in the peroxisome. 3-hydroxyacyl-CoA dehydrogenase ((S)-3-hydroxyoleyleoyl-CoA) (EC 1.1.1.35, 1.1.1.211), encoded by ACAA1 and EHHADH and HSD17B4.
- 3-oxooleoyl-CoA + CoA => 7-hexadecenoyl-CoA + acetyl-CoA in the peroxisome. acetyl-CoA C-acyltransferase (3-oxooleoyl-CoA) (EC 2.3.1.16), encoded by ACAA1 and MYO5B.
- 7-hexadecenoyl-CoA + FAD => FADH2 + trans,cis-hexadeca-2,7-dienoyl-CoA in the peroxisome. acyl-CoA oxidase (7-hexadecenoyl-CoA) (EC 1.3.3.6), encoded by ACOX3 or ACOX1. PMID 1047780, 8973539, 11135616.
- H2O + trans,cis-hexadeca-2,7-dienoyl-CoA => (S)-3-hydroxy-7-hexadecenoyl-CoA in the peroxisome. enoyl-CoA hydratase (trans,cis-hexadeca-2,7-dienoyl-CoA) (EC 4.2.1.17), encoded by HADHA and EHHADH and ECI1 and ECI2. PMID 9920399, 10407780, 9568246, 7923814.
- (S)-3-hydroxy-7-hexadecenoyl-CoA + NAD+ => 3-oxo-7-hexadecenoyl-CoA + H+ + NADH in the peroxisome. 3-hydroxyacyl-CoA dehydrogenase ((S)-3-hydroxy-7-hexadecenoyl-CoA) (EC 1.1.1.35, 1.1.1.211), encoded by ACAA1 and EHHADH and HSD17B4. PMID 7923814, 8319713, 11427448, 9920399.
- 3-oxo-7-hexadecenoyl-CoA + CoA => 5-tetradecenoyl-CoA + acetyl-CoA in the peroxisome. acetyl-CoA C-acyltransferase (3-oxo-7-hexadecenoyl-CoA) (EC 2.3.1.16), encoded by ACAA1 and MYO5B. PMID 7923814, 9920399, 9568246.
- 5-tetradecenoyl-CoA + FAD => FADH2 + trans,cis-myristo-2,5-dienoyl-CoA in the peroxisome. acyl-CoA oxidase (5-tetradecenoyl-CoA) (EC 1.3.3.6), encoded by ACOX3 or ACOX1. PMID 1047780, 8973539, 11135616.
- H2O + trans,cis-myristo-2,5-dienoyl-CoA => cis-(3S)-hydroxytetradec-5-enoyl-CoA in the peroxisome. enoyl-CoA hydratase (trans,cis-myristo-2,5-dienoyl-CoA) (EC 4.2.1.17), encoded by HADHA and EHHADH and ECI1 and ECI2. PMID 9568246, 7923814, 9920399, 10407780.
- cis-(3S)-hydroxytetradec-5-enoyl-CoA + NAD+ => 3-oxomyrist-5-enoyl-CoA + H+ + NADH in the peroxisome. 3-hydroxyacyl-CoA dehydrogenase (cis-(3S)-hydroxytetradec-5-enoyl-CoA) (EC 1.1.1.35, 1.1.1.211), encoded by ACAA1 and EHHADH and HSD17B4. PMID 8319713, 11427448, 9920399, 7923814.
- 3-oxomyrist-5-enoyl-CoA + CoA => (3Z)-dodecenoyl-CoA + acetyl-CoA in the peroxisome. acetyl-CoA C-acyltransferase (3-oxomyrist-5-enoyl-CoA) (EC 2.3.1.16), encoded by ACAA1 and MYO5B. PMID 9920399, 9568246, 7923814.
- (2E)-dodecenoyl-CoA <=> (3Z)-dodecenoyl-CoA in the peroxisome. 3-cis-Dodecenoyl-CoA delta3-cis-delta2-trans-isomerase (EC 5.3.3.8), encoded by HADHA and EHHADH and ECI1 and ECI2. PMID 8486162.